# Cardiolipin Biosynthesis CL(13:0/i-13:0/14:0/22:0) (SMP0271381, PW273175)

Organism: Mus musculus
Category: Metabolite Pathway / Metabolic
Propagated by homology from PW198682

## Description
Cardiolipin (CL) is an important component of the inner mitochondrial membrane where it constitutes about 20% of the total lipid composition. It is essential for the optimal function of numerous enzymes that are involved in mitochondrial energy metabolism (Wikipedia). Cardiolipin biosynthesis occurs mainly in the mitochondria, but there also exists an alternative synthesis route for CDP-diacylglycerol that takes place in the endoplasmic reticulum. This second route may supplement this pathway. All membrane-localized enzymes are coloured dark green in the image. First, dihydroxyacetone phosphate (or glycerone phosphate) from glycolysis is used by the cytosolic enzyme glycerol-3-phosphate dehydrogenase [NAD(+)] to synthesize sn-glycerol 3-phosphate. Second, the mitochondrial outer membrane enzyme glycerol-3-phosphate acyltransferase esterifies an acyl-group to the sn-1 position of sn-glycerol 3-phosphate to form 1-acyl-sn-glycerol 3-phosphate (lysophosphatidic acid or LPA). Third, the enzyme 1-acyl-sn-glycerol-3-phosphate acyltransferase converts LPA into phosphatidic acid (PA or 1,2-diacyl-sn-glycerol 3-phosphate) by esterifying an acyl-group to the sn-2 position of the glycerol backbone. PA is then transferred to the inner mitochondrial membrane to continue cardiolipin synthesis. Fourth, magnesium-dependent phosphatidate cytidylyltransferase catalyzes the conversion of PA into CDP-diacylglycerol. Fifth, CDP-diacylglycerol--glycerol-3-phosphate 3-phosphatidyltransferase synthesizes phosphatidylglycerophosphate (PGP). Sixth, phosphatidylglycerophosphatase and protein-tyrosine phosphatase dephosphorylates PGP to form phosphatidylglycerol (PG). Last, cardiolipin synthase catalyzes the synthesis of cardiolipin by transferring a phosphatidyl group from a second CDP-diacylglycerol to PG. It requires a divalent metal cation cofactor.

## Reactions among these elements
1. Dihydroxyacetone phosphate + NADH => Glycerol 3-phosphate + NAD; catalysed by Glycerol-3-phosphate dehydrogenase [NAD(+)], cytoplasmic (Gpd1)

## Proteins
Glycerol-3-phosphate dehydrogenase [NAD(+)], cytoplasmic (Gpd1, P13707); Glycerol-3-phosphate dehydrogenase [NAD(+)], cytoplasmic (Gpd1, Q5DTS5); 1-Acyl-sn-glycerol-3-phosphate acyltransferase epsilon (Agpat5, Q9D1E8); 1-acyl-sn-glycerol-3-phosphate acyltransferase epsilon (Agpat5, Q8CGN6); Phosphatidate cytidylyltransferase 2 (Cds2, Q99L43); Phosphatidate cytidylyltransferase 2 (Cds2, Q6NSU1); CDP-diacylglycerol--glycerol-3-phosphate 3-phosphatidyltransferase, mitochondrial (Pgs1, Q8BHF7); CDP-diacylglycerol--glycerol-3-phosphate 3-phosphatidyltransferase, mitochondrial (Pgs1, Q8R4R7); Phosphatidylglycerophosphatase and protein-tyrosine phosphatase 1 (Ptpmt1, Q66GT5); Phosphatidylglycerophosphatase and protein-tyrosine phosphatase 1 (Ptpmt1, Q9D622); Glycerol-3-phosphate acyltransferase; Cardiolipin synthase

## Genes in the diagram
Gpam, Crls1

## Metabolites
CDP-DG(14:0/22:0); Coenzyme A; Cytidine monophosphate; Cytidine triphosphate; Dihydroxyacetone phosphate; Glycerol 3-phosphate; Hydrogen Ion; Isotridecanoyl-CoA; NAD; NADH; PG(16:0/16:0); Phosphate; Pyrophosphate; Tridecanoyl-CoA; Water

## References
PMID 3027100, PMID 3755721, PMID 3015943, PMID 1721057, PMID 16682971, PMID 16141072